Bekaert2010_rat_inferred_metabolic_network (BioModels MODEL1008120003): Reactions with no subsystem (part 1 of 9)
Organism: Rattus norvegicus
658 reactions.

reaction | equation | compartment | EC | gene rule | PMID
ISO_458: Prostaglandin I2 synthase | Prostaglandin H2_C20H31O5 <=> Prostaglandin I2_C20H31O5 | endoplasmicReticulum | 5.3.99.4 | - | -
ISO_934 | Pregnenolone_C21H32O2 + 17alpha-Hydroxypregnenolone + 2 Nicotinamide adenine dinucleotide_C21H26N7O14P2 => 17alpha-Hydroxyprogesterone + Progesterone_C21H30O2 + 2 H+_H + 2 Nicotinamide adenine dinucleotide - reduced_C21H27N7O14P2 | cytosol | - | - | -
ISO_443: cytochrome P450 2A6 | coumarin_C9H6O2 + O2_O2 + H+_H + Nicotinamide adenine dinucleotide phosphate - reduced_C21H26N7O17P3 => H2O_H2O + hydroxy coumarin_C9H6O3 + Nicotinamide adenine dinucleotide phosphate_C21H25N7O17P3 | cytosol | - | - | -
ISO_127: lipase | monoacylglycerol 2 (homo sapiens)_C3H7O2FULLR2CO2 + H2O_H2O => R total 2 position_CO2FULLR2 + H+_H + Glycerol_C3H8O3 | cytosol | 3.1.1.23 | - | -
ISO_767 | Nicotinamide adenine dinucleotide_C21H26N7O14P2 + Hydroxypyruvate_C3H3O4 + H2O_H2O + Glyoxylate_C2H1O3 + H+_H + Nicotinamide adenine dinucleotide - reduced_C21H27N7O14P2 => Nicotinamide adenine dinucleotide_C21H26N7O14P2 + Oxalate_C2O4 + (S)-Glycerate_C3H5O4 + 2 H+_H + Nicotinamide adenine dinucleotide - reduced_C21H27N7O14P2 | cytosol | 1.2.3.5, 1.1.1.28 | - | -
ISO_437: retinol dehydrogenase (all-trans,NADPH) | Retinol_C20H30O + Nicotinamide adenine dinucleotide phosphate_C21H25N7O17P3 <=> H+_H + Retinal_C20H28O + Nicotinamide adenine dinucleotide phosphate - reduced_C21H26N7O17P3 | cytosol | 1.1.1.105 | - | -
ISO_451: adenosylmethionine decarboxylase | S-Adenosyl-L-methionine_C15H23N6O5S + H+_H => CO2_CO2 + S-Adenosylmethioninamine_C14H24N6O3S | cytosol | 4.1.1.50 | - | -
ISO_396: spermidine synthase | Putrescine_C4H14N2 + S-Adenosylmethioninamine_C14H24N6O3S => 5-Methylthioadenosine + Spermidine_C7H22N3 + H+_H | cytosol | 2.5.1.16 | - | -
ISO_194: _5'-methylthioadenosine phosphorylase | Phosphate_HO4P + 5-Methylthioadenosine => Adenine_C5H5N5 + 5-Methylthio-5-deoxy-D-ribose 1-phosphate_C6H11O7PS | cytosol | 2.4.2.28 | - | -
ISO_932: adenine phosphoribosyltransferase | Adenine_C5H5N5 + 5-Phospho-alpha-D-ribose 1-diphosphate_C5H8O14P3 => AMP_C10H12N5O7P + Diphosphate_HO7P2 | cytosol | 2.4.2.7 | - | -
ISO_237: phosphoribosylpyrophosphate synthetase | alpha-D-Ribose 5-phosphate_C5H9O8P + ATP_C10H12N5O13P3 <=> 5-Phospho-alpha-D-ribose 1-diphosphate_C5H8O14P3 + AMP_C10H12N5O7P + H+_H | cytosol | 2.7.6.1 | - | -
ISO_395: Adenosine monophosphate deaminase | H2O_H2O + AMP_C10H12N5O7P + H+_H => Ammonium_H4N + IMP_C10H11N4O8P | cytosol | - | - | -
ISO_580 | 5-Amino-1-(5-Phospho-D-ribosyl)imidazole-4-carboxamide + H2O_H2O + 10-Formyltetrahydrofolate + IMP_C10H11N4O8P <=> 5,6,7,8-Tetrahydrofolate + 2 5-Formamido-1-(5-phospho-D-ribosyl)imidazole-4-carboxamide | cytosol | 3.5.4.10, 2.1.2.3 | - | -
ISO_877 | Formate_CH1O2 + 5,10-Methylenetetrahydrofolate + 5,6,7,8-Tetrahydrofolate + ATP_C10H12N5O13P3 + 5,10-Methenyltetrahydrofolate + Nicotinamide adenine dinucleotide phosphate_C21H25N7O17P3 + H2O_H2O <=> Phosphate_HO4P + 5,10-Methenyltetrahydrofolate + ADP_C10H12N5O10P2 + H+_H + 2 10-Formyltetrahydrofolate + Nicotinamide adenine dinucleotide phosphate - reduced_C21H26N7O17P3 | cytosol | 1.5.1.5, 3.5.4.9, 6.3.4.3 | - | -
ISO_715 | Formate_CH1O2 + Nicotinamide adenine dinucleotide phosphate_C21H25N7O17P3 + Nicotinamide adenine dinucleotide_C21H26N7O14P2 + H2O_H2O + 10-Formyltetrahydrofolate => 5,6,7,8-Tetrahydrofolate + 2 CO2_CO2 + H+_H + Nicotinamide adenine dinucleotide - reduced_C21H27N7O14P2 + Nicotinamide adenine dinucleotide phosphate - reduced_C21H26N7O17P3 | cytosol | 1.5.1.6, 1.2.1.2 | - | -
ISO_126: carboxylic acid dissociation | CO2_CO2 + H2O_H2O <=> carbonic acid_H2CO3 | cytosol | 4.2.1.1 | - | -
ISO_479 | ATP_C10H12N5O13P3 + 5-amino-1-(5-phospho-D-ribosyl)imidazole-4-carboxylate + 5-amino-1-(5-phospho-D-ribosyl)imidazole + L-Aspartate_C4H6NO4 + CO2_CO2 <=> (S)-2-[5-Amino-1-(5-phospho-D-ribosyl)imidazole-4-carboxamido]succinate_C13H15N4O12P + Phosphate_HO4P + ADP_C10H12N5O10P2 + 5-amino-1-(5-phospho-D-ribosyl)imidazole-4-carboxylate + 2 H+_H | cytosol | 4.1.1.21, 6.3.2.6 | - | -
ISO_215 | (S)-2-[5-Amino-1-(5-phospho-D-ribosyl)imidazole-4-carboxamido]succinate_C13H15N4O12P + N6-(1,2-Dicarboxyethyl)-AMP_C14H14N5O11P => 5-Amino-1-(5-Phospho-D-ribosyl)imidazole-4-carboxamide + 2 Fumarate_C4H2O4 + AMP_C10H12N5O7P | cytosol | 4.3.2.2 | - | -
ISO_886 | IMP_C10H11N4O8P + 3 H2O_H2O + AMP_C10H12N5O7P + dCMP_C9H12N3O7P => 3 Phosphate_HO4P + Adenosine_C10H13N5O4 + Inosine_C10H12N4O5 + Deoxycytidine_C9H13N3O4 | cytosol | 3.1.3.5, 1.1.1.105 | - | -
ISO_679: adenosine kinase | ATP_C10H12N5O13P3 + Adenosine_C10H13N5O4 => ADP_C10H12N5O10P2 + AMP_C10H12N5O7P + H+_H | cytosol | 2.7.1.20 | - | -
ISO_76: Diacylglycerol phosphate kinase (homo sapiens) | diacylglycerol (homo sapiens)_C3H6OFULLRCO2FULLR2CO2 + ATP_C10H12N5O13P3 <=> ADP_C10H12N5O10P2 + H+_H + phosphatidic acid (homo sapiens)_C3H5O4PFULLRCO2FULLR2CO2 | cytosol | 2.7.1.107 | - | -
ISO_96: pyruvate kinase | ADP_C10H12N5O10P2 + Phosphoenolpyruvate_C3H2O6P + H+_H => Pyruvate_C3H3O3 + ATP_C10H12N5O13P3 | cytosol | 2.7.1.40 | - | -
ISO_84 | 2 ATP_C10H12N5O13P3 + Sphingosine_C18H38NO2 + Sphinganine_C18H40NO2 => Sphinganine 1-phosphate_C18H39NO5P + Sphingosine 1-phosphate_C18H37NO5P + 2 ADP_C10H12N5O10P2 + 2 H+_H | cytosol | - | - | -
ISO_773 | 4 Reduced thioredoxin_XH2 + GDP_C10H12N5O11P2 + ADP_C10H12N5O10P2 + UDP_C9H11N2O12P2 + CDP_C9H12N3O11P2 => dADP_C10H12N5O9P2 + dUDP_C9H11N2O11P2 + 4 Oxidized thioredoxin_X + dCDP_C9H12N3O10P2 + 4 H2O_H2O + dGDP_C10H12N5O10P2 | cytosol | 1.17.4.1 | - | -
ISO_612 | dIDP_C10H11N4O10P2 + GDP_C10H12N5O11P2 + 10 ATP_C10H12N5O13P3 + dADP_C10H12N5O9P2 + dUDP_C9H11N2O11P2 + dTDP_C10H13N2O11P2 + IDP_C10H11N4O11P2 + UDP_C9H11N2O12P2 + dCDP_C9H12N3O10P2 + dGDP_C10H12N5O10P2 + CDP_C9H12N3O11P2 <=> dUTP_C9H11N2O14P3 + dTTP_C10H13N2O14P3 + dATP_C10H12N5O12P3 + 10 ADP_C10H12N5O10P2 + GTP_C10H12N5O14P3 + dGTP_C10H12N5O13P3 + dITP_C10H11N4O13P3 + dCTP_C9H12N3O13P3 + CTP_C9H12N3O14P3 + UTP_C9H11N2O15P3 + ITP_C10H11N4O14P3 | cytosol | 2.7.4.6 | - | -
ISO_241: phosphoglycerate kinase | ATP_C10H12N5O13P3 + 3-Phospho-D-glycerate <=> ADP_C10H12N5O10P2 + 3-Phospho-D-glyceroyl phosphate_C3H4O10P2 | cytosol | 2.7.2.3 | - | -
ISO_40: acylphosphatase | 3-Phospho-D-glyceroyl phosphate_C3H4O10P2 + H2O_H2O => Phosphate_HO4P + 3-Phospho-D-glycerate + H+_H | cytosol | 3.6.1.7 | - | -
ISO_184: phosphoglycerate dehydrogenase | Nicotinamide adenine dinucleotide_C21H26N7O14P2 + 3-Phospho-D-glycerate => 3-Phosphohydroxypyruvate + H+_H + Nicotinamide adenine dinucleotide - reduced_C21H27N7O14P2 | cytosol | 1.1.1.95 | - | -
ISO_541: phosphoserine transaminase | 3-Phosphohydroxypyruvate + L-Glutamate_C5H8NO4 => 2-Oxoglutarate + O-Phospho-L-serine_C3H6NO6P | cytosol | 2.6.1.52 | - | -
ISO_431 | 2 2-Oxoglutarate + L-erythro-4-Hydroxyglutamate_C5H8NO5 + H+_H + 3-Sulfino-L-alanine => 2 L-Glutamate_C5H8NO4 + 4-Hydroxy-2-oxoglutarate + 3-Sulfinopyruvate | cytosol | 2.6.1.1, 2.6.1.5, 2.6.1.3, 2.6.1.58 | - | -
ISO_485 | L-Cysteate_C3H6NO5S + 3-Sulfino-L-alanine + L-Glutamate_C5H8NO4 + L-Aspartate_C4H6NO4 + 4 H+_H => Taurine_C2H7NO3S + 4-Aminobutanoate + Hypotaurine_C2H6NO2S + 4 CO2_CO2 + beta-Alanine_C3H7NO2 | cytosol | 4.1.1.15, 4.1.1.11 | - | -
ISO_762: L-alanine transaminase | 2-Oxoglutarate + L-Alanine_C3H7NO2 <=> Pyruvate_C3H3O3 + L-Glutamate_C5H8NO4 | cytosol | 2.6.1.2 | - | -
ISO_1: gamma-glutamylcysteine synthetase | L-Cysteine_C3H7NO2S + ATP_C10H12N5O13P3 + L-Glutamate_C5H8NO4 => Phosphate_HO4P + gamma-L-Glutamyl-L-cysteine_C8H13N2O5S + ADP_C10H12N5O10P2 + H+_H | cytosol | 6.3.2.2 | - | -
ISO_885: formate-tetrahydrofolate ligase | Formate_CH1O2 + 5,6,7,8-Tetrahydrofolate + ATP_C10H12N5O13P3 <=> Phosphate_HO4P + ADP_C10H12N5O10P2 + 10-Formyltetrahydrofolate | cytosol | 6.3.4.3 | - | -
ISO_746 | 5,10-Methylenetetrahydrofolate + Nicotinamide adenine dinucleotide_C21H26N7O14P2 + 5,10-Methenyltetrahydrofolate + H2O_H2O <=> 5,10-Methenyltetrahydrofolate + H+_H + 10-Formyltetrahydrofolate + Nicotinamide adenine dinucleotide - reduced_C21H27N7O14P2 | cytosol | 1.5.1.5, 3.5.4.9 | - | -
ISO_578 | Orotidine 5'-phosphate_C10H10N2O11P + H+_H => UMP_C9H11N2O9P + CO2_CO2 | cytosol | 2.4.2.10, 4.1.1.23 | - | -
ISO_444 | CMP_C9H12N3O8P + UMP_C9H11N2O9P + 2 H2O_H2O => 2 Phosphate_HO4P + Cytidine_C9H13N3O5 + Uridine_C9H12N2O6 | cytosol | 3.1.3.5 | - | -
ISO_498 | 2 ATP_C10H12N5O13P3 + Cytidine_C9H13N3O5 + Uridine_C9H12N2O6 => CMP_C9H12N3O8P + UMP_C9H11N2O9P + 2 ADP_C10H12N5O10P2 + 2 H+_H | cytosol | 2.7.1.48 | - | -
ISO_268: ATP Creatine kinase (c) | ATP_C10H12N5O13P3 + Creatine_C4H9N3O2 <=> ADP_C10H12N5O10P2 + Phosphocreatine_C4H9N3O5P | cytosol | 2.7.3.2 | - | -
ISO_290: adenylate kinase | ATP_C10H12N5O13P3 + AMP_C10H12N5O7P <=> 2 ADP_C10H12N5O10P2 | cytosol | 2.7.4.3 | - | -
ISO_618 | dGMP_C10H12N5O7P + GMP_C10H12N5O8P + 2 ATP_C10H12N5O13P3 <=> GDP_C10H12N5O11P2 + 2 ADP_C10H12N5O10P2 + dGDP_C10H12N5O10P2 | cytosol | 2.7.4.8 | - | -
ISO_621: mannose-1-phosphate guanylyltransferase (GDP) | GDP_C10H12N5O11P2 + D-Mannose 1-phosphate_C6H11O9P + H+_H => GDP-D-mannose_C16H23N5O16P2 + Phosphate_HO4P | cytosol | 2.7.7.22 | - | -
ISO_0 | Dolichol phosphate, human uterine homolog_C1025H1670O40P10 + 2 GDP-D-mannose_C16H23N5O16P2 + Dolichol phosphate, human liver homolog_C1080H1758O40P10 => Dolichyl phosphate D-mannose, human liver homolog_C1140H1868O90P10 + Dolichyl phosphate D-mannose, human uterine homolog_C1085H1780O90P10 + 2 GDP_C10H12N5O11P2 | cytosol | 2.4.1.83 | - | -
ISO_53 | N,N'-Diacetylchitobiosyldiphosphodolichol, human uterine homolog_C1185H1940N20O170P20 + 2 GDP-D-mannose_C16H23N5O16P2 + N,N'-Diacetylchitobiosyldiphosphodolichol, human liver homolog_C1240H2028N20O170P20 => 2 GDP_C10H12N5O11P2 + beta-D-Mannosyldiacetylchitobiosyldiphosphodolichol, human liver homolog_C1300H2128N20O220P20 + beta-D-Mannosyldiacetylchitobiosyldiphosphodolichol, human uterine homolog_C1245H2040N20O220P20 + 2 H+_H | cytosol | 2.4.1.142 | - | -
ISO_340 | Nicotinamide adenine dinucleotide_C21H26N7O14P2 + Hydroxypyruvate_C3H3O4 + H2O_H2O + Glyoxylate_C2H1O3 + H+_H + Nicotinamide adenine dinucleotide - reduced_C21H27N7O14P2 => Oxalate_C2O4 + Nicotinamide adenine dinucleotide_C21H26N7O14P2 + (S)-Glycerate_C3H5O4 + 2 H+_H + Nicotinamide adenine dinucleotide - reduced_C21H27N7O14P2 | cytosol | 1.2.3.5, 1.1.1.27 | - | -
ISO_418 | 4 Malonyl-CoA_C24H33N7O19P3S + C20:4-CoA_C41H62N7O17P3S + stearidonyl coenzyme A_C39H58N7O17P3S + timnodonyl coenzyme A_C41H60N7O17P3S + gamma-linolenoyl-CoA_C39H60N7O17P3S + 4 O2_O2 + 20 H+_H + 16 Nicotinamide adenine dinucleotide phosphate - reduced_C21H26N7O17P3 => adrenyl coenzyme A_C43H66N7O17P3S + 4 Coenzyme A_C21H32N7O16P3S + 16 Nicotinamide adenine dinucleotide phosphate_C21H25N7O17P3 + clupanodonyl CoA_C43H64N7O17P3S + 4 CO2_CO2 + dihomo-gamma-linolenyl coenzyme A_C41H64N7O17P3S + 12 H2O_H2O + eicosatetranoyl coenzyme A_C41H62N7O17P3S | cytosol | 2.3.1.86 | - | -
ISO_322 | docosa-4,7,10,13,16-pentaenoyl coenzyme A_C43H64N7O17P3S + R total 3 Coenzyme A_CO2FULLR3C21H31N7O15P3S + C20:4-CoA_C41H62N7O17P3S + tetracosapentaenoyl coenzyme A, n-3_C45H68N7O17P3S + nervonyl coenzyme A_C45H76N7O17P3S + Octadecenoyl-CoA (n-C18:1CoA)_C39H64N7O17P3S + stearidonyl coenzyme A_C39H58N7O17P3S + cervonyl coenzyme A_C43H62N7O17P3S + R total 2 coenzyme A_CO2FULLR2C21H31N7O15P3S + Hexadecenoyl-CoA (n-C16:1CoA)_C37H60N7O17P3S + dihomo-gamma-linolenyl coenzyme A_C41H64N7O17P3S + linoleic coenzyme A_C39H62N7O17P3S + Tetradecanoyl-CoA (n-C14:0CoA)_C35H58N7O17P3S + eicosatetranoyl coenzyme A_C41H62N7O17P3S + tetracosapentaenoyl coenzyme A, n-6_C45H68N7O17P3S + alpha-Linolenoyl-CoA_C39H60N7O17P3S + 33 L-Carnitine_C7H15NO3 + adrenyl coenzyme A_C43H66N7O17P3S + trans-Octadec-2-enoyl-CoA_C39H64N7O17P3S + Hexacosanoyl-CoA (n-C26:0CoA)_C47H82N7O17P3S + Palmitoyl-CoA (n-C16:0CoA)_C37H62N7O17P3S + arachidyl coenzyme A_C41H70N7O17P3S + Stearoyl-CoA (n-C18:0CoA)_C39H66N7O17P3S + pentadecanoyl Coenzyme A_C36H60N7O17P3S + vaccenyl coenzyme A_C39H64N7O17P3S + clupanodonyl CoA_C43H64N7O17P3S + timnodonyl coenzyme A_C41H60N7O17P3S + R total Coenzyme A_CO2FULLRC21H31N7O15P3S + lignocericyl coenzyme A_C45H78N7O17P3S + heptadecanoyl coa_C38H64N7O17P3S + linoelaidyl coenzyme A_C39H62N7O17P3S + tetracosatetraenoyl coenzyme A_C45H70N7O17P3S + gamma-linolenoyl-CoA_C39H60N7O17P3S + trans-Hexadec-2-enoyl-CoA_C37H60N7O17P3S => gamma-linolenyl carnitine_C25H43NO4 + lignoceryl carnitine_C31H61NO4 + 33 Coenzyme A_C21H32N7O16P3S + tetracosapentaenoyl carnitine_C31H51NO4 + dihomo-gamma-linolenyl carnitine_C27H47NO4 + Hexadecenoyl carnitine_C23H43NO4 + octadecenoyl carnitine_C25H47NO4 + trans-Hexadec-2-enoyl carnitine_C23H43NO4 + Adrenyl carnitine_C29H49NO4 + C20:4 carnitine_C27H45NO4 + R total carnitine_CO2FULLRC7H14NO2 + L-Palmitoylcarnitine_C23H45NO4 + alpha-linolenyl carnitine_C25H43NO4 + tetradecanoyl carnitine_C21H41NO4 + Timnodonyl carnitine_C27H43NO4 + cervonyl carnitine_C29H45NO4 + pendtadenoyl carnitine_C22H43NO4 + Elaidic carnitine_C25H47NO4 + Eicosatetranoyl carnitine_C27H45NO4 + stearoylcarnitine_C25H49NO4 + R total 2 carnitine_CO2FULLR2C7H14NO2 + clupanodonyl carnitine_C29H47NO4 + arachidyl carnitine_C27H53NO4 + docosa-4,7,10,13,16-pentaenoyl carnitine_C29H47NO4 + tetracosapentaenoyl carnitine_C31H51NO4 + R total 3 carnitine_CO2FULLR3C7H14NO2 + Vaccenyl carnitine_C25H47NO4 + Nervonyl carnitine_C31H59NO4 + Linoelaidyl carnitine_C25H45NO4 + stearidonyl carnitine_C25H41NO4 + hexacosanoyl carnitine_C33H65NO4 + Linoleyl carnitine_C25H45NO4 + Tetracosatetraenoyl carnitine_C31H53NO4 + heptadecanoyl carnitine_C24H47NO4 | cytosol | 2.3.1.21 | - | -
ISO_509: ATP-Citrate lyase | Coenzyme A_C21H32N7O16P3S + Citrate_C6H5O7 + ATP_C10H12N5O13P3 => ADP_C10H12N5O10P2 + Oxaloacetate_C4H2O5 + Phosphate_HO4P + Acetyl-CoA_C23H34N7O17P3S | cytosol | - | - | -
ISO_358: Hydroxymethylglutaryl CoA synthase (ir) | Acetyl-CoA_C23H34N7O17P3S + H2O_H2O + Acetoacetyl-CoA_C25H36N7O18P3S => Coenzyme A_C21H32N7O16P3S + Hydroxymethylglutaryl-CoA_C27H39N7O20P3S + H+_H | cytosol | 4.1.3.5 | - | -
ISO_453 | Hexadecanoate (n-C16:0)_C16H31O2 + tetradecanoate (n-C14:0)_C14H27O2 + 6 Coenzyme A_C21H32N7O16P3S + arachidonic acid_C20H31O2 + 6 ATP_C10H12N5O13P3 + octadecanoate (n-C18:0)_C18H35O2 + octadecenoate (n-C18:1)_C18H33O2 + octanoate (n-C8:0)_C8H15O2 => C20:4-CoA_C41H62N7O17P3S + Octadecenoyl-CoA (n-C18:1CoA)_C39H64N7O17P3S + Tetradecanoyl-CoA (n-C14:0CoA)_C35H58N7O17P3S + Palmitoyl-CoA (n-C16:0CoA)_C37H62N7O17P3S + Stearoyl-CoA (n-C18:0CoA)_C39H66N7O17P3S + Octanoyl-CoA (n-C8:0CoA)_C29H46N7O17P3S + 6 AMP_C10H12N5O7P + 6 Diphosphate_HO7P2 | cytosol | 6.2.1.3, 6.2.1.2 | - | -
ISO_134 | Xanthosine 5'-phosphate_C10H11N4O9P + dGMP_C10H12N5O7P + Nicotinate D-ribonucleotide_C11H12NO9P + GMP_C10H12N5O8P + IMP_C10H11N4O8P + dAMP_C10H12N5O6P + 7 H2O_H2O + AMP_C10H12N5O7P => Deoxyadenosine_C10H13N5O3 + Xanthosine_C10H12N4O6 + 7 Phosphate_HO4P + Guanosine_C10H13N5O5 + Adenosine_C10H13N5O4 + Inosine_C10H12N4O5 + Deoxyguanosine_C10H13N5O4 + Nicotinate D-ribonucleoside_C11H13NO6 | cytosol | 3.1.3.5 | - | -
ISO_876: pyrimidine-nucleoside phosphorylase (uracil) | Phosphate_HO4P + Uridine_C9H12N2O6 <=> alpha-D-Ribose 1-phosphate_C5H9O8P + Uracil_C4H4N2O2 | cytosol | 2.4.2.2 | - | -
ISO_142 | alpha-D-Ribose 1-phosphate_C5H9O8P + D-Glucose 1-phosphate_C6H11O9P <=> alpha-D-Ribose 5-phosphate_C5H9O8P + D-Glucose 6-phosphate_C6H11O9P | cytosol | 5.4.2.7, 5.4.2.2 | - | -
ISO_272: glucose-6-phosphate isomerase | D-Glucose 6-phosphate_C6H11O9P <=> D-Fructose 6-phosphate_C6H11O9P | cytosol | 5.3.1.9 | - | -
ISO_23 | D-Erythrose 4-phosphate_C4H7O7P + alpha-D-Ribose 5-phosphate_C5H9O8P + 2 D-Xylulose 5-phosphate_C5H9O8P <=> 2 Glyceraldehyde 3-phosphate_C3H5O6P + D-Fructose 6-phosphate_C6H11O9P + Sedoheptulose 7-phosphate_C7H13O10P | cytosol | 2.2.1.1 | - | -
ISO_507: glutamine-fructose-6-phosphate transaminase | L-Glutamine_C5H10N2O3 + D-Fructose 6-phosphate_C6H11O9P => D-Glucosamine 6-phosphate_C6H13NO8P + L-Glutamate_C5H8NO4 | cytosol | 2.6.1.16 | - | -
ISO_365: glucosamine-6-phosphate deaminase | D-Glucosamine 6-phosphate_C6H13NO8P + H2O_H2O => Ammonium_H4N + D-Fructose 6-phosphate_C6H11O9P | cytosol | 3.5.99.6 | - | -
ISO_851: mannose-6-phosphate isomerase | D-Mannose 6-phosphate_C6H11O9P <=> D-Fructose 6-phosphate_C6H11O9P | cytosol | 5.3.1.8 | - | -
ISO_369 | D-Fructose 2,6-bisphosphate_C6H10O12P2 + ATP_C10H12N5O13P3 + D-Fructose 6-phosphate_C6H11O9P + H2O_H2O => D-Fructose 2,6-bisphosphate_C6H10O12P2 + Phosphate_HO4P + ADP_C10H12N5O10P2 + D-Fructose 6-phosphate_C6H11O9P + H+_H | cytosol | 2.7.1.105, 3.1.3.46 | - | -
ISO_501 | D-Fructose 2,6-bisphosphate_C6H10O12P2 + D-Fructose 1,6-bisphosphate_C6H10O12P2 + 2 H2O_H2O => 2 Phosphate_HO4P + 2 D-Fructose 6-phosphate_C6H11O9P | cytosol | 3.1.3.11, 3.1.3.46 | - | -
ISO_845: transaldolase | Sedoheptulose 7-phosphate_C7H13O10P + Glyceraldehyde 3-phosphate_C3H5O6P <=> D-Fructose 6-phosphate_C6H11O9P + D-Erythrose 4-phosphate_C4H7O7P | cytosol | 2.2.1.2 | - | -
ISO_92: phosphofructokinase | ATP_C10H12N5O13P3 + D-Fructose 6-phosphate_C6H11O9P => D-Fructose 1,6-bisphosphate_C6H10O12P2 + ADP_C10H12N5O10P2 + H+_H | cytosol | 2.7.1.11 | - | -
ISO_559 | D-Fructose 1-phosphate_C6H11O9P + D-Tagatose 1-phosphate_C6H11O9P + D-Xylulose 1-phosphate_C5H9O8P + D-Fructose 1,6-bisphosphate_C6H10O12P2 <=> 2 D-Glyceraldehyde_C3H6O3 + Glyceraldehyde 3-phosphate_C3H5O6P + Glycolaldehyde_C2H4O2 + 4 Dihydroxyacetone phosphate_C3H5O6P | cytosol | 4.1.2.13 | - | -
ISO_778: glycerol-3-phosphate dehydrogenase (NAD) | Nicotinamide adenine dinucleotide_C21H26N7O14P2 + Glycerol 3-phosphate_C3H7O6P <=> Dihydroxyacetone phosphate_C3H5O6P + H+_H + Nicotinamide adenine dinucleotide - reduced_C21H27N7O14P2 | cytosol | 1.1.1.94 | - | -
ISO_310 | D-Xylulose 1-phosphate_C5H9O8P + D-Fructose 1,6-bisphosphate_C6H10O12P2 + D-Fructose 1-phosphate_C6H11O9P <=> Glycolaldehyde_C2H4O2 + 3 Dihydroxyacetone phosphate_C3H5O6P + Glyceraldehyde 3-phosphate_C3H5O6P + D-Glyceraldehyde_C3H6O3 | cytosol | 4.1.2.13 | - | -
ISO_338: triose-phosphate isomerase | Dihydroxyacetone phosphate_C3H5O6P <=> Glyceraldehyde 3-phosphate_C3H5O6P | cytosol | 5.3.1.1 | - | -
ISO_282: glyceraldehyde-3-phosphate dehydrogenase | Phosphate_HO4P + Nicotinamide adenine dinucleotide_C21H26N7O14P2 + Glyceraldehyde 3-phosphate_C3H5O6P <=> 3-Phospho-D-glyceroyl phosphate_C3H4O10P2 + H+_H + Nicotinamide adenine dinucleotide - reduced_C21H27N7O14P2 | cytosol | 1.2.1.12 | - | -
ISO_145 | 2 Nicotinamide adenine dinucleotide phosphate_C21H25N7O17P3 + 9-cis-retinol + Retinol_C20H30O <=> Retinal_C20H28O + cis-9-retinal_C20H28O + 2 H+_H + 2 Nicotinamide adenine dinucleotide phosphate - reduced_C21H26N7O17P3 | cytosol | 1.1.1.105 | - | -
ISO_594: S-Formylglutathione hydralase | S-Formylglutathione_C11H16N3O7S + H2O_H2O <=> Formate_CH1O2 + Reduced glutathione_C10H16N3O6S + H+_H | cytosol | 3.1.2.12 | - | -
ISO_463: lactoylglutathione lyase | Reduced glutathione_C10H16N3O6S + Methylglyoxal_C3H4O2 => (R)-S-Lactoylglutathione_C13H20N3O8S | cytosol | 4.4.1.5 | - | -
ISO_253: hydroxyacylglutathione hydrolase | (R)-S-Lactoylglutathione_C13H20N3O8S + H2O_H2O => Reduced glutathione_C10H16N3O6S + D-Lactate_C3H5O3 + H+_H | cytosol | 3.1.2.6 | - | -
ISO_411: glutathione peridoxase | Hydrogen peroxide_H2O2 + 2 Reduced glutathione_C10H16N3O6S <=> Oxidized glutathione_C20H30N6O12S2 + 2 H2O_H2O | cytosol | 1.11.1.9 | - | -
ISO_118 | Perillyl aldehyde_C10H14O + 12 Nicotinamide adenine dinucleotide_C21H26N7O14P2 + N4-Acetylaminobutanal_C6H11NO2 + Glycolaldehyde_C2H4O2 + pristanal_C19H38O + L-Lactaldehyde_C3H6O2 + 14 H2O_H2O + 2 Acetaldehyde_C2H4O + D-glucurono-6,3-lactone_C6H8O6 + D-Lactaldehyde_C3H6O2 + Imidazole-4-acetaldehyde_C5H6N2O + 5-Hydroxyindoleacetaldehyde + Nicotinamide adenine dinucleotide phosphate_C21H25N7O17P3 + Indole-3-acetaldehyde_C10H9NO + beta-Aminopropion aldehyde_C3H8NO => Imidazole-4-acetate_C5H5N2O2 + 2 Acetate_C2H3O2 + Perillic acid_C10H13O2 + D-Glucarate_C6H8O8 + Glycolate_C2H3O3 + pristanic acid_C19H37O2 + 5-Hydroxyindoleacetate + beta-Alanine_C3H7NO2 + Indole-3-acetate_C10H8NO2 + D-Lactate_C3H5O3 + 27 H+_H + 4-Acetamidobutanoate + 12 Nicotinamide adenine dinucleotide - reduced_C21H27N7O14P2 + L-Lactate_C3H5O3 + Nicotinamide adenine dinucleotide phosphate - reduced_C21H26N7O17P3 | cytosol | 1.2.1.4, 1.2.1.3, 1.2.1.21 | - | -
ISO_905 | 2 S-Adenosyl-L-methionine_C15H23N6O5S + N-Acetylserotonin_C12H14N2O2 + 5-Hydroxyindoleacetate => 2 S-Adenosyl-L-homocysteine_C14H20N6O5S + Melatonin_C13H16N2O2 + 5-Methoxyindoleacetate + 2 H+_H | cytosol | 2.1.1.4 | - | -
ISO_493: guanidinoacetate N-methyltransferase (c) | Guanidinoacetate_C3H7N3O2 + S-Adenosyl-L-methionine_C15H23N6O5S <=> S-Adenosyl-L-homocysteine_C14H20N6O5S + Creatine_C4H9N3O2 + H+_H | cytosol | 2.1.1.2 | - | -
ISO_388: Ornithine Decarboxylase | Ornithine_C5H13N2O2 + H+_H => CO2_CO2 + Putrescine_C4H14N2 | cytosol | 4.1.1.17 | - | -
ISO_494: Putrescine acetyltransferase | Acetyl-CoA_C23H34N7O17P3S + Putrescine_C4H14N2 => Coenzyme A_C21H32N7O16P3S + H+_H + N-Acetylputrescine_C6H15N2O | cytosol | 2.3.1.57 | - | -
ISO_104 | Norepinephrine_C8H12NO3 + 3-Methylimidazole acetaldehyde_C6H8N2O + L-Normetanephrine_C9H14NO3 + Nicotinamide adenine dinucleotide_C21H26N7O14P2 + Adrenaline_C9H14NO3 + Tryptamine_C10H13N2 + Tyramine_C8H12NO + 3-Methoxytyramine + Phenethylamine_C8H12N + 5-Hydroxykynurenamine + Serotonin_C10H13N2O + 3-Hydroxykynurenamine + Dopamine_C8H12NO2 + 11 H2O_H2O + 12 O2_O2 + N-Acetylputrescine_C6H15N2O => 3-Methoxy-4-hydroxyphenylacetaldehyde + N4-Acetylaminobutanal_C6H11NO2 + 4-Hydroxyphenylacetaldehyde + 3,4-Dihydroxyphenylacetaldehyde + 11 Ammonium_H4N + Methylamine_C1H6N + 3-Methylimidazoleacetic acid_C6H7N2O2 + 3-Methoxy-4-hydroxyphenylglycolaldehyde + 5-Hydroxyindoleacetaldehyde + Phenylacetaldehyde_C8H8O + 12 Hydrogen peroxide_H2O2 + Indole-3-acetaldehyde_C10H9NO + 4,8-Dihydroxyquinoline + 2 H+_H + 2 3,4-Dihydroxymandelaldehyde + 4,6-Dihydroxyquinoline + Nicotinamide adenine dinucleotide - reduced_C21H27N7O14P2 | cytosol | 1.4.3.6, 1.2.1.5, 1.4.3.4 | - | -
ISO_16 | 3-Methylimidazole acetaldehyde_C6H8N2O + L-Lactaldehyde_C3H6O2 + 10 Nicotinamide adenine dinucleotide_C21H26N7O14P2 + Glycolaldehyde_C2H4O2 + 3,4-Dihydroxyphenylacetaldehyde + 2 Acetaldehyde_C2H4O + 3-Methoxy-4-hydroxyphenylglycolaldehyde + 2 Nicotinamide adenine dinucleotide phosphate_C21H25N7O17P3 + 2 Phenylacetaldehyde_C8H8O + 13 H2O_H2O + D-glucurono-6,3-lactone_C6H8O6 + D-Lactaldehyde_C3H6O2 + 3,4-Dihydroxymandelaldehyde => Glycolate_C2H3O3 + 2 Acetate_C2H3O2 + D-Glucarate_C6H8O8 + 3,4-Dihydroxymandelate + 3,4-Dihydroxyphenylacetate + 3-Methylimidazoleacetic acid_C6H7N2O2 + 2 Phenylacetic acid_C8H7O2 + L-Lactate_C3H5O3 + D-Lactate_C3H5O3 + 25 H+_H + 3-Methoxy-4-hydroxymandelate + 10 Nicotinamide adenine dinucleotide - reduced_C21H27N7O14P2 + 2 Nicotinamide adenine dinucleotide phosphate - reduced_C21H26N7O17P3 | cytosol | 1.2.1.4, 1.2.1.39, 1.2.1.5, 1.2.1.3, 1.2.1.21 | - | -
ISO_208 | Norepinephrine_C8H12NO3 + 3 S-Adenosyl-L-methionine_C15H23N6O5S + 3,4-Dihydroxyphenylacetate + Dopamine_C8H12NO2 => 3 S-Adenosyl-L-homocysteine_C14H20N6O5S + Homovanillate_C9H9O4 + L-Normetanephrine_C9H14NO3 + 3-Methoxytyramine + 3 H+_H | cytosol | 2.1.1.6 | - | -
ISO_902 | Norepinephrine_C8H12NO3 + L-Normetanephrine_C9H14NO3 + Adrenaline_C9H14NO3 + Tryptamine_C10H13N2 + Tyramine_C8H12NO + 3-Methoxytyramine + Phenethylamine_C8H12N + 5-Hydroxykynurenamine + Serotonin_C10H13N2O + 3-Hydroxykynurenamine + Dopamine_C8H12NO2 + 10 H2O_H2O + 12 O2_O2 + N-Acetylputrescine_C6H15N2O => 3-Methoxy-4-hydroxyphenylacetaldehyde + N4-Acetylaminobutanal_C6H11NO2 + 4-Hydroxyphenylacetaldehyde + 3,4-Dihydroxyphenylacetaldehyde + 11 Ammonium_H4N + Methylamine_C1H6N + 3-Methoxy-4-hydroxyphenylglycolaldehyde + 5-Hydroxyindoleacetaldehyde + Phenylacetaldehyde_C8H8O + 12 Hydrogen peroxide_H2O2 + Indole-3-acetaldehyde_C10H9NO + 4,8-Dihydroxyquinoline + 2 3,4-Dihydroxymandelaldehyde + 4,6-Dihydroxyquinoline | cytosol | 1.4.3.6, 1.4.3.4 | - | -
ISO_880 | 3-Methylimidazole acetaldehyde_C6H8N2O + L-Lactaldehyde_C3H6O2 + 10 Nicotinamide adenine dinucleotide_C21H26N7O14P2 + Glycolaldehyde_C2H4O2 + Acetaldehyde_C2H4O + 3,4-Dihydroxyphenylacetaldehyde + 3-Methoxy-4-hydroxyphenylglycolaldehyde + Nicotinamide adenine dinucleotide phosphate_C21H25N7O17P3 + 2 Phenylacetaldehyde_C8H8O + 12 H2O_H2O + D-glucurono-6,3-lactone_C6H8O6 + D-Lactaldehyde_C3H6O2 + 3,4-Dihydroxymandelaldehyde => Glycolate_C2H3O3 + Acetate_C2H3O2 + D-Glucarate_C6H8O8 + 3,4-Dihydroxymandelate + 3,4-Dihydroxyphenylacetate + 3-Methylimidazoleacetic acid_C6H7N2O2 + 2 Phenylacetic acid_C8H7O2 + L-Lactate_C3H5O3 + D-Lactate_C3H5O3 + 23 H+_H + 3-Methoxy-4-hydroxymandelate + Nicotinamide adenine dinucleotide phosphate - reduced_C21H26N7O17P3 + 10 Nicotinamide adenine dinucleotide - reduced_C21H27N7O14P2 | cytosol | 1.2.1.5, 1.2.1.39, 1.2.1.3, 1.2.1.21 | - | -
ISO_504 | 3 Coenzyme A_C21H32N7O16P3S + Acetate_C2H3O2 + 3 ATP_C10H12N5O13P3 + 2 Propionate (n-C3:0)_C3H5O2 => Phosphate_HO4P + ADP_C10H12N5O10P2 + 2 Propanoyl-CoA_C24H36N7O17P3S + Acetyl-CoA_C23H34N7O17P3S + 2 AMP_C10H12N5O7P + 2 Diphosphate_HO7P2 | cytosol | 6.2.1.13, 6.2.1.1 | - | -
ISO_815: acetyl-CoA hydrolase | Acetyl-CoA_C23H34N7O17P3S + H2O_H2O => Coenzyme A_C21H32N7O16P3S + Acetate_C2H3O2 + H+_H | cytosol | 3.1.2.1 | - | -
ISO_149 | 2 Coenzyme A_C21H32N7O16P3S + Acetate_C2H3O2 + 2 ATP_C10H12N5O13P3 + Propionate (n-C3:0)_C3H5O2 => Propanoyl-CoA_C24H36N7O17P3S + Acetyl-CoA_C23H34N7O17P3S + 2 AMP_C10H12N5O7P + 2 Diphosphate_HO7P2 | cytosol | 6.2.1.1, 6.2.1.16 | - | -
ISO_516: acetyl-CoA carboxylase | Bicarbonate_CHO3 + ATP_C10H12N5O13P3 + Acetyl-CoA_C23H34N7O17P3S => Phosphate_HO4P + Malonyl-CoA_C24H33N7O19P3S + ADP_C10H12N5O10P2 + H+_H | cytosol | 6.4.1.2 | - | -
ISO_569: Hydrogen peroxide synthesis (NADPH dependent) | O2_O2 + H+_H + Nicotinamide adenine dinucleotide phosphate - reduced_C21H26N7O17P3 => Nicotinamide adenine dinucleotide phosphate_C21H25N7O17P3 + Hydrogen peroxide_H2O2 | cytosol | - | - | -
ISO_438: Peroxidase (multiple substrates) | Methanol_CH4O1 + Hydrogen peroxide_H2O2 => Formaldehyde_CH2O + 2 H2O_H2O | cytosol | 1.11.1.7 | - | -
ISO_331: Leukotriene A-4 hydrolase | H2O_H2O + Leukotriene A4_C20H29O3 => Leukotriene B4_C20H31O4 | cytosol | 3.3.2.6 | - | -
ISO_737 | Adenosine 3',5'-bisphosphate_C10H11N5O10P2 + 3'-Phosphoadenylyl sulfate_C10H11N5O13P2S + 2 H2O_H2O => 2 Phosphate_HO4P + Adenosine 5'-phosphosulfate_C10H12N5O10PS + AMP_C10H12N5O7P | cytosol | 3.1.3.7 | - | -
ISO_586 | Adenosine 5'-phosphosulfate_C10H12N5O10PS + 4 ATP_C10H12N5O13P3 + Selenate_O4Se + Adenylylselenate_C10H12N5O10PSe + Sulfate_O4S + 2 H+_H => Adenosine 5'-phosphosulfate_C10H12N5O10PS + 3'-Phosphoadenylyl sulfate_C10H11N5O13P2S + Adenylylselenate_C10H12N5O10PSe + 3'-Phosphoadenylylselenate + 2 ADP_C10H12N5O10P2 + 2 H+_H + 2 Diphosphate_HO7P2 | cytosol | 2.7.7.4, 2.7.1.25 | - | -